One subsystem of P1_H7 (Mvgnu/glyclact), a genome-scale metabolic model of an organism or community that the file does not name: 23 reactions and 30 genes.
The model file names no subsystems; reactions are grouped by the subsystem or pathway that their identifiers have in BiGG, VMH, KEGG or MetaCyc, so a group may be only a fragment of its pathway.

reaction | equation | compartment | EC | gene rule | PMID
Amidase | H2O + 2 Phenylacetamide -> Ammonium + Phenylacetic acid | cytosol | 3.5.1.11, 3.5.1.4 | HAJMIJPP_02290 | -
3-deoxy-D-arabino-heptulosonate 7-phosphate synthetase | D-Erythrose 4-phosphate + H2O + Phosphoenolpyruvate -> 2-Dehydro-3-deoxy-D-arabino-heptonate 7-phosphate + Phosphate | cytosol | 2.5.1.54 | HAJMIJPP_01153 or HAJMIJPP_02456 or HAJMIJPP_04664 | -
3-dehydroquinate synthase | 2-Dehydro-3-deoxy-D-arabino-heptonate 7-phosphate -> 3-Dehydroquinate + Phosphate | cytosol | 4.2.3.4 | HAJMIJPP_01628 or HAJMIJPP_03413 | -
3-dehydroquinate dehydratase, irreversible | 3-Dehydroquinate -> 3-Dehydroshikimate + H2O | cytosol | 4.2.1.10 | HAJMIJPP_03128 or HAJMIJPP_04029 or HAJMIJPP_04654 | -
Shikimate dehydrogenase | 3-Dehydroshikimate + H+ + NADPH <-> NADP+ + Shikimate | cytosol | 1.1.1.25, 1.1.1.282 | HAJMIJPP_04780 | -
Shikimate kinase | ATP + Shikimate -> ADP + H+ + Shikimate 5-phosphate | cytosol | 2.7.1.71 | HAJMIJPP_01628 or HAJMIJPP_02180 or HAJMIJPP_03412 | -
3-phosphoshikimate 1-carboxyvinyltransferase | Phosphoenolpyruvate + Shikimate 5-phosphate <-> 5-O-(1-Carboxyvinyl)-3-phosphoshikimate + Phosphate | cytosol | 2.5.1.19 | HAJMIJPP_00927 | -
Chorismate synthase | 5-O-(1-Carboxyvinyl)-3-phosphoshikimate -> Chorismate + Phosphate | cytosol | 4.2.3.5 | HAJMIJPP_00025 | -
Anthranilate synthase | Chorismate + L-Glutamine -> Anthranilate + L-Glutamate + H+ + Pyruvate | cytosol | 4.1.3.27 | HAJMIJPP_01065 or (HAJMIJPP_03534 and HAJMIJPP_03535) | -
Anthranilate phosphoribosyltransferase | Anthranilate + 5-Phospho-alpha-D-ribose 1-diphosphate -> Diphosphate + N-(5-Phospho-D-ribosyl)anthranilate | cytosol | 2.4.2.18 | HAJMIJPP_01065 or HAJMIJPP_03534 | -
Phosphoribosylanthranilate isomerase (irreversible) | N-(5-Phospho-D-ribosyl)anthranilate -> 1-(2-Carboxyphenylamino)-1-deoxy-D-ribulose 5-phosphate | cytosol | 5.3.1.24 | HAJMIJPP_03533 | -
Indole-3-glycerol-phosphate synthase | 1-(2-Carboxyphenylamino)-1-deoxy-D-ribulose 5-phosphate + H+ -> C'-(3-Indolyl)-glycerol 3-phosphate + CO2 + H2O | cytosol | 4.1.1.48 | HAJMIJPP_03533 | -
Tryptophan synthase (indoleglycerol phosphate) | C'-(3-Indolyl)-glycerol 3-phosphate + L-Serine -> Glyceraldehyde 3-phosphate + H2O + L-Tryptophan | cytosol | 4.2.1.20 | HAJMIJPP_03532 or (HAJMIJPP_03531 and HAJMIJPP_03532) | -
Tryptophan synthase (indoleglycerol phosphate) | C'-(3-Indolyl)-glycerol 3-phosphate -> Glyceraldehyde 3-phosphate + Indole | cytosol | 4.1.2.8, 4.2.1.20 | HAJMIJPP_03532 or (HAJMIJPP_03531 and HAJMIJPP_03532) | -
Tryptophan synthase (indole) | Indole + L-Serine -> H2O + L-Tryptophan | cytosol | 4.2.1.122, 4.2.1.20 | HAJMIJPP_03532 or (HAJMIJPP_03531 and HAJMIJPP_03532) | -
Phenylalanine transaminase | 2-Oxoglutarate + L-Phenylalanine <-> L-Glutamate + Phenylpyruvate | cytosol | 2.6.1.1, 2.6.1.5, 2.6.1.57, 2.6.1.9 | HAJMIJPP_00908 or HAJMIJPP_01269 or HAJMIJPP_04209 or HAJMIJPP_04582 | -
Tyrosine transaminase | 2-Oxoglutarate + L-Tyrosine <-> 3-(4-Hydroxyphenyl)pyruvate + L-Glutamate | cytosol | 2.6.1.1, 2.6.1.5, 2.6.1.57, 2.6.1.9 | HAJMIJPP_00908 or HAJMIJPP_01269 or HAJMIJPP_04209 or HAJMIJPP_04582 | -
Chorismate mutase | Chorismate -> Prephenate | cytosol | 5.4.99.5 | HAJMIJPP_01334 or HAJMIJPP_04661 or HAJMIJPP_04663 | -
Prephenate dehydrogenase | NAD+ + Prephenate -> 3-(4-Hydroxyphenyl)pyruvate + CO2 + NADH | cytosol | 1.3.1.12 | HAJMIJPP_04663 | -
Prephenate dehydratase | H+ + Prephenate -> CO2 + H2O + Phenylpyruvate | cytosol | 4.2.1.51, 4.2.1.91 | HAJMIJPP_04661 | -
Indole 3 pyruvate decarboxylase | H+ + Indolepyruvate <-> CO2 + Indole 3 acetaldehyde | cytosol | 4.1.1.43, 4.1.1.74 | HAJMIJPP_00007 | -
Aldehyde dehydrogenase  indole 3 acetaldehyde  NADP | H2O + Indole 3 acetaldehyde + NADP+ -> 2 H+ + Indole 3 acetate + NADPH | cytosol | 1.2.1.5 | HAJMIJPP_01867 | -
Phospho-L-tyrosine phosphatase (periplasmic) | H2O + Phosphotyrosine -> Phosphate + L-Tyrosine | periplasm | - | HAJMIJPP_04210 | -

Subsystem: Tyrosine, Tryptophan, and Phenylalanine Metabolism